1-acyl-sn-glycerol-3-phosphate acyltransferase alpha (gene AGPAT1, UniProt Q99943, HMDBP01581, locus 6p21.3); also called 1-AGP acyltransferase 1, 1-AGPAT 1, 1-acylglycerol-3-phosphate O-acyltransferase 1, LPAAT-alpha, Lysophosphatidic acid acyltransferase alpha, Protein G15 (part 53 of 96)

Organism: Homo sapiens

Pathways:
De Novo Triacylglycerol Biosynthesis TG(20:3(5Z,8Z,11Z)/20:2(11Z,14Z)/18:2(9Z,12Z)) (SMP34884); De Novo Triacylglycerol Biosynthesis TG(20:3(5Z,8Z,11Z)/20:2(11Z,14Z)/18:3(6Z,9Z,12Z)) (SMP34885); De Novo Triacylglycerol Biosynthesis TG(20:3(5Z,8Z,11Z)/20:2(11Z,14Z)/18:3(9Z,12Z,15Z)) (SMP34886); De Novo Triacylglycerol Biosynthesis TG(20:3(5Z,8Z,11Z)/20:2(11Z,14Z)/18:4(6Z,9Z,12Z,15Z)) (SMP34887); De Novo Triacylglycerol Biosynthesis TG(20:3(5Z,8Z,11Z)/20:2(11Z,14Z)/20:2(11Z,14Z)) (SMP34888); De Novo Triacylglycerol Biosynthesis TG(20:3(5Z,8Z,11Z)/20:2(11Z,14Z)/20:3(5Z,8Z,11Z)) (SMP34889); De Novo Triacylglycerol Biosynthesis TG(20:3(5Z,8Z,11Z)/20:2(11Z,14Z)/20:3(8Z,11Z,14Z)) (SMP34890); De Novo Triacylglycerol Biosynthesis TG(20:3(5Z,8Z,11Z)/20:2(11Z,14Z)/20:4(5Z,8Z,11Z,14Z)) (SMP34891); De Novo Triacylglycerol Biosynthesis TG(20:3(5Z,8Z,11Z)/20:2(11Z,14Z)/20:4(8Z,11Z,14Z,17Z)) (SMP34892); De Novo Triacylglycerol Biosynthesis TG(20:3(5Z,8Z,11Z)/20:2(11Z,14Z)/20:5(5Z,8Z,11Z,14Z,17Z)) (SMP34893); De Novo Triacylglycerol Biosynthesis TG(20:3(5Z,8Z,11Z)/20:2(11Z,14Z)/22:1(13Z)) (SMP34894); De Novo Triacylglycerol Biosynthesis TG(20:3(5Z,8Z,11Z)/20:2(11Z,14Z)/22:2(13Z,16Z)) (SMP34895); De Novo Triacylglycerol Biosynthesis TG(20:3(5Z,8Z,11Z)/20:2(11Z,14Z)/22:4(7Z,10Z,13Z,16Z)) (SMP34896); De Novo Triacylglycerol Biosynthesis TG(20:3(5Z,8Z,11Z)/20:2(11Z,14Z)/22:5(4Z,7Z,10Z,13Z,16Z)) (SMP34897); De Novo Triacylglycerol Biosynthesis TG(20:3(5Z,8Z,11Z)/20:2(11Z,14Z)/22:5(7Z,10Z,13Z,16Z,19Z)) (SMP34898); De Novo Triacylglycerol Biosynthesis TG(20:3(5Z,8Z,11Z)/20:2(11Z,14Z)/22:6(4Z,7Z,10Z,13Z,16Z,19Z)) (SMP34899); De Novo Triacylglycerol Biosynthesis TG(20:3(5Z,8Z,11Z)/20:2(11Z,14Z)/24:1(15Z)) (SMP34900); De Novo Triacylglycerol Biosynthesis TG(20:3(5Z,8Z,11Z)/20:3(5Z,8Z,11Z)/18:2(9Z,12Z)) (SMP23177); De Novo Triacylglycerol Biosynthesis TG(20:3(5Z,8Z,11Z)/20:3(5Z,8Z,11Z)/18:3(6Z,9Z,12Z)) (SMP23178); De Novo Triacylglycerol Biosynthesis TG(20:3(5Z,8Z,11Z)/20:3(5Z,8Z,11Z)/18:3(9Z,12Z,15Z)) (SMP23183); De Novo Triacylglycerol Biosynthesis TG(20:3(5Z,8Z,11Z)/20:3(5Z,8Z,11Z)/18:4(6Z,9Z,12Z,15Z)) (SMP23184); De Novo Triacylglycerol Biosynthesis TG(20:3(5Z,8Z,11Z)/20:3(5Z,8Z,11Z)/20:2(11Z,14Z)) (SMP34901); De Novo Triacylglycerol Biosynthesis TG(20:3(5Z,8Z,11Z)/20:3(5Z,8Z,11Z)/20:3(5Z,8Z,11Z)) (SMP23174); De Novo Triacylglycerol Biosynthesis TG(20:3(5Z,8Z,11Z)/20:3(5Z,8Z,11Z)/20:3(8Z,11Z,14Z)) (SMP34902); De Novo Triacylglycerol Biosynthesis TG(20:3(5Z,8Z,11Z)/20:3(5Z,8Z,11Z)/20:4(5Z,8Z,11Z,14Z)) (SMP23179); De Novo Triacylglycerol Biosynthesis TG(20:3(5Z,8Z,11Z)/20:3(5Z,8Z,11Z)/20:4(8Z,11Z,14Z,17Z)) (SMP23185); De Novo Triacylglycerol Biosynthesis TG(20:3(5Z,8Z,11Z)/20:3(5Z,8Z,11Z)/20:5(5Z,8Z,11Z,14Z,17Z)) (SMP23186); De Novo Triacylglycerol Biosynthesis TG(20:3(5Z,8Z,11Z)/20:3(5Z,8Z,11Z)/22:1(13Z)) (SMP23175); De Novo Triacylglycerol Biosynthesis TG(20:3(5Z,8Z,11Z)/20:3(5Z,8Z,11Z)/22:2(13Z,16Z)) (SMP23180); De Novo Triacylglycerol Biosynthesis TG(20:3(5Z,8Z,11Z)/20:3(5Z,8Z,11Z)/22:4(7Z,10Z,13Z,16Z)) (SMP23181); De Novo Triacylglycerol Biosynthesis TG(20:3(5Z,8Z,11Z)/20:3(5Z,8Z,11Z)/22:5(4Z,7Z,10Z,13Z,16Z)) (SMP23182); De Novo Triacylglycerol Biosynthesis TG(20:3(5Z,8Z,11Z)/20:3(5Z,8Z,11Z)/22:5(7Z,10Z,13Z,16Z,19Z)) (SMP23187); De Novo Triacylglycerol Biosynthesis TG(20:3(5Z,8Z,11Z)/20:3(5Z,8Z,11Z)/22:6(4Z,7Z,10Z,13Z,16Z,19Z)) (SMP23188); De Novo Triacylglycerol Biosynthesis TG(20:3(5Z,8Z,11Z)/20:3(5Z,8Z,11Z)/24:1(15Z)) (SMP23176); De Novo Triacylglycerol Biosynthesis TG(20:3(5Z,8Z,11Z)/20:3(8Z,11Z,14Z)/18:2(9Z,12Z)) (SMP34903); De Novo Triacylglycerol Biosynthesis TG(20:3(5Z,8Z,11Z)/20:3(8Z,11Z,14Z)/18:3(6Z,9Z,12Z)) (SMP34904); De Novo Triacylglycerol Biosynthesis TG(20:3(5Z,8Z,11Z)/20:3(8Z,11Z,14Z)/18:3(9Z,12Z,15Z)) (SMP34905); De Novo Triacylglycerol Biosynthesis TG(20:3(5Z,8Z,11Z)/20:3(8Z,11Z,14Z)/18:4(6Z,9Z,12Z,15Z)) (SMP34906); De Novo Triacylglycerol Biosynthesis TG(20:3(5Z,8Z,11Z)/20:3(8Z,11Z,14Z)/20:2(11Z,14Z)) (SMP34907); De Novo Triacylglycerol Biosynthesis TG(20:3(5Z,8Z,11Z)/20:3(8Z,11Z,14Z)/20:3(5Z,8Z,11Z)) (SMP34908); De Novo Triacylglycerol Biosynthesis TG(20:3(5Z,8Z,11Z)/20:3(8Z,11Z,14Z)/20:3(8Z,11Z,14Z)) (SMP34909); De Novo Triacylglycerol Biosynthesis TG(20:3(5Z,8Z,11Z)/20:3(8Z,11Z,14Z)/20:4(5Z,8Z,11Z,14Z)) (SMP34910); De Novo Triacylglycerol Biosynthesis TG(20:3(5Z,8Z,11Z)/20:3(8Z,11Z,14Z)/20:4(8Z,11Z,14Z,17Z)) (SMP34911); De Novo Triacylglycerol Biosynthesis TG(20:3(5Z,8Z,11Z)/20:3(8Z,11Z,14Z)/20:5(5Z,8Z,11Z,14Z,17Z)) (SMP34912); De Novo Triacylglycerol Biosynthesis TG(20:3(5Z,8Z,11Z)/20:3(8Z,11Z,14Z)/22:1(13Z)) (SMP34913); De Novo Triacylglycerol Biosynthesis TG(20:3(5Z,8Z,11Z)/20:3(8Z,11Z,14Z)/22:2(13Z,16Z)) (SMP34914); De Novo Triacylglycerol Biosynthesis TG(20:3(5Z,8Z,11Z)/20:3(8Z,11Z,14Z)/22:4(7Z,10Z,13Z,16Z)) (SMP34915); De Novo Triacylglycerol Biosynthesis TG(20:3(5Z,8Z,11Z)/20:3(8Z,11Z,14Z)/22:5(4Z,7Z,10Z,13Z,16Z)) (SMP34916); De Novo Triacylglycerol Biosynthesis TG(20:3(5Z,8Z,11Z)/20:3(8Z,11Z,14Z)/22:5(7Z,10Z,13Z,16Z,19Z)) (SMP34917); De Novo Triacylglycerol Biosynthesis TG(20:3(5Z,8Z,11Z)/20:3(8Z,11Z,14Z)/22:6(4Z,7Z,10Z,13Z,16Z,19Z)) (SMP34918); De Novo Triacylglycerol Biosynthesis TG(20:3(5Z,8Z,11Z)/20:3(8Z,11Z,14Z)/24:1(15Z)) (SMP34919); De Novo Triacylglycerol Biosynthesis TG(20:3(5Z,8Z,11Z)/20:4(5Z,8Z,11Z,14Z)/18:2(9Z,12Z)) (SMP23252); De Novo Triacylglycerol Biosynthesis TG(20:3(5Z,8Z,11Z)/20:4(5Z,8Z,11Z,14Z)/18:3(6Z,9Z,12Z)) (SMP23253); De Novo Triacylglycerol Biosynthesis TG(20:3(5Z,8Z,11Z)/20:4(5Z,8Z,11Z,14Z)/18:3(9Z,12Z,15Z)) (SMP23258); De Novo Triacylglycerol Biosynthesis TG(20:3(5Z,8Z,11Z)/20:4(5Z,8Z,11Z,14Z)/18:4(6Z,9Z,12Z,15Z)) (SMP23259); De Novo Triacylglycerol Biosynthesis TG(20:3(5Z,8Z,11Z)/20:4(5Z,8Z,11Z,14Z)/20:2(11Z,14Z)) (SMP34920); De Novo Triacylglycerol Biosynthesis TG(20:3(5Z,8Z,11Z)/20:4(5Z,8Z,11Z,14Z)/20:3(5Z,8Z,11Z)) (SMP23249); De Novo Triacylglycerol Biosynthesis TG(20:3(5Z,8Z,11Z)/20:4(5Z,8Z,11Z,14Z)/20:3(8Z,11Z,14Z)) (SMP34921); De Novo Triacylglycerol Biosynthesis TG(20:3(5Z,8Z,11Z)/20:4(5Z,8Z,11Z,14Z)/20:4(5Z,8Z,11Z,14Z)) (SMP23254); De Novo Triacylglycerol Biosynthesis TG(20:3(5Z,8Z,11Z)/20:4(5Z,8Z,11Z,14Z)/20:4(8Z,11Z,14Z,17Z)) (SMP23260); De Novo Triacylglycerol Biosynthesis TG(20:3(5Z,8Z,11Z)/20:4(5Z,8Z,11Z,14Z)/20:5(5Z,8Z,11Z,14Z,17Z)) (SMP23261); De Novo Triacylglycerol Biosynthesis TG(20:3(5Z,8Z,11Z)/20:4(5Z,8Z,11Z,14Z)/22:1(13Z)) (SMP23250); De Novo Triacylglycerol Biosynthesis TG(20:3(5Z,8Z,11Z)/20:4(5Z,8Z,11Z,14Z)/22:2(13Z,16Z)) (SMP23255); De Novo Triacylglycerol Biosynthesis TG(20:3(5Z,8Z,11Z)/20:4(5Z,8Z,11Z,14Z)/22:4(7Z,10Z,13Z,16Z)) (SMP23256); De Novo Triacylglycerol Biosynthesis TG(20:3(5Z,8Z,11Z)/20:4(5Z,8Z,11Z,14Z)/22:5(4Z,7Z,10Z,13Z,16Z)) (SMP23257); De Novo Triacylglycerol Biosynthesis TG(20:3(5Z,8Z,11Z)/20:4(5Z,8Z,11Z,14Z)/22:5(7Z,10Z,13Z,16Z,19Z)) (SMP23262); De Novo Triacylglycerol Biosynthesis TG(20:3(5Z,8Z,11Z)/20:4(5Z,8Z,11Z,14Z)/22:6(4Z,7Z,10Z,13Z,16Z,19Z)) (SMP23263); De Novo Triacylglycerol Biosynthesis TG(20:3(5Z,8Z,11Z)/20:4(5Z,8Z,11Z,14Z)/24:1(15Z)) (SMP23251); De Novo Triacylglycerol Biosynthesis TG(20:3(5Z,8Z,11Z)/20:4(8Z,11Z,14Z,17Z)/18:2(9Z,12Z)) (SMP23342); De Novo Triacylglycerol Biosynthesis TG(20:3(5Z,8Z,11Z)/20:4(8Z,11Z,14Z,17Z)/18:3(6Z,9Z,12Z)) (SMP23343); De Novo Triacylglycerol Biosynthesis TG(20:3(5Z,8Z,11Z)/20:4(8Z,11Z,14Z,17Z)/18:3(9Z,12Z,15Z)) (SMP23348); De Novo Triacylglycerol Biosynthesis TG(20:3(5Z,8Z,11Z)/20:4(8Z,11Z,14Z,17Z)/18:4(6Z,9Z,12Z,15Z)) (SMP23349); De Novo Triacylglycerol Biosynthesis TG(20:3(5Z,8Z,11Z)/20:4(8Z,11Z,14Z,17Z)/20:2(11Z,14Z)) (SMP34922); De Novo Triacylglycerol Biosynthesis TG(20:3(5Z,8Z,11Z)/20:4(8Z,11Z,14Z,17Z)/20:3(5Z,8Z,11Z)) (SMP23339); De Novo Triacylglycerol Biosynthesis TG(20:3(5Z,8Z,11Z)/20:4(8Z,11Z,14Z,17Z)/20:3(8Z,11Z,14Z)) (SMP34923); De Novo Triacylglycerol Biosynthesis TG(20:3(5Z,8Z,11Z)/20:4(8Z,11Z,14Z,17Z)/20:4(5Z,8Z,11Z,14Z)) (SMP23344); De Novo Triacylglycerol Biosynthesis TG(20:3(5Z,8Z,11Z)/20:4(8Z,11Z,14Z,17Z)/20:4(8Z,11Z,14Z,17Z)) (SMP23350); De Novo Triacylglycerol Biosynthesis TG(20:3(5Z,8Z,11Z)/20:4(8Z,11Z,14Z,17Z)/20:5(5Z,8Z,11Z,14Z,17Z)) (SMP23351); De Novo Triacylglycerol Biosynthesis TG(20:3(5Z,8Z,11Z)/20:4(8Z,11Z,14Z,17Z)/22:1(13Z)) (SMP23340); De Novo Triacylglycerol Biosynthesis TG(20:3(5Z,8Z,11Z)/20:4(8Z,11Z,14Z,17Z)/22:2(13Z,16Z)) (SMP23345); De Novo Triacylglycerol Biosynthesis TG(20:3(5Z,8Z,11Z)/20:4(8Z,11Z,14Z,17Z)/22:4(7Z,10Z,13Z,16Z)) (SMP23346); De Novo Triacylglycerol Biosynthesis TG(20:3(5Z,8Z,11Z)/20:4(8Z,11Z,14Z,17Z)/22:5(4Z,7Z,10Z,13Z,16Z)) (SMP23347); De Novo Triacylglycerol Biosynthesis TG(20:3(5Z,8Z,11Z)/20:4(8Z,11Z,14Z,17Z)/22:5(7Z,10Z,13Z,16Z,19Z)) (SMP23352); De Novo Triacylglycerol Biosynthesis TG(20:3(5Z,8Z,11Z)/20:4(8Z,11Z,14Z,17Z)/22:6(4Z,7Z,10Z,13Z,16Z,19Z)) (SMP23353); De Novo Triacylglycerol Biosynthesis TG(20:3(5Z,8Z,11Z)/20:4(8Z,11Z,14Z,17Z)/24:1(15Z)) (SMP23341); De Novo Triacylglycerol Biosynthesis TG(20:3(5Z,8Z,11Z)/20:5(5Z,8Z,11Z,14Z,17Z)/18:2(9Z,12Z)) (SMP23357); De Novo Triacylglycerol Biosynthesis TG(20:3(5Z,8Z,11Z)/20:5(5Z,8Z,11Z,14Z,17Z)/18:3(6Z,9Z,12Z)) (SMP23358); De Novo Triacylglycerol Biosynthesis TG(20:3(5Z,8Z,11Z)/20:5(5Z,8Z,11Z,14Z,17Z)/18:3(9Z,12Z,15Z)) (SMP23363); De Novo Triacylglycerol Biosynthesis TG(20:3(5Z,8Z,11Z)/20:5(5Z,8Z,11Z,14Z,17Z)/18:4(6Z,9Z,12Z,15Z)) (SMP23364); De Novo Triacylglycerol Biosynthesis TG(20:3(5Z,8Z,11Z)/20:5(5Z,8Z,11Z,14Z,17Z)/20:2(11Z,14Z)) (SMP34924); De Novo Triacylglycerol Biosynthesis TG(20:3(5Z,8Z,11Z)/20:5(5Z,8Z,11Z,14Z,17Z)/20:3(5Z,8Z,11Z)) (SMP23354); De Novo Triacylglycerol Biosynthesis TG(20:3(5Z,8Z,11Z)/20:5(5Z,8Z,11Z,14Z,17Z)/20:3(8Z,11Z,14Z)) (SMP34925); De Novo Triacylglycerol Biosynthesis TG(20:3(5Z,8Z,11Z)/20:5(5Z,8Z,11Z,14Z,17Z)/20:4(5Z,8Z,11Z,14Z)) (SMP23359); De Novo Triacylglycerol Biosynthesis TG(20:3(5Z,8Z,11Z)/20:5(5Z,8Z,11Z,14Z,17Z)/20:4(8Z,11Z,14Z,17Z)) (SMP23365); De Novo Triacylglycerol Biosynthesis TG(20:3(5Z,8Z,11Z)/20:5(5Z,8Z,11Z,14Z,17Z)/20:5(5Z,8Z,11Z,14Z,17Z)) (SMP23366); De Novo Triacylglycerol Biosynthesis TG(20:3(5Z,8Z,11Z)/20:5(5Z,8Z,11Z,14Z,17Z)/22:1(13Z)) (SMP23355); De Novo Triacylglycerol Biosynthesis TG(20:3(5Z,8Z,11Z)/20:5(5Z,8Z,11Z,14Z,17Z)/22:2(13Z,16Z)) (SMP23360); De Novo Triacylglycerol Biosynthesis TG(20:3(5Z,8Z,11Z)/20:5(5Z,8Z,11Z,14Z,17Z)/22:4(7Z,10Z,13Z,16Z)) (SMP23361); De Novo Triacylglycerol Biosynthesis TG(20:3(5Z,8Z,11Z)/20:5(5Z,8Z,11Z,14Z,17Z)/22:5(4Z,7Z,10Z,13Z,16Z)) (SMP23362); De Novo Triacylglycerol Biosynthesis TG(20:3(5Z,8Z,11Z)/20:5(5Z,8Z,11Z,14Z,17Z)/22:5(7Z,10Z,13Z,16Z,19Z)) (SMP23367); De Novo Triacylglycerol Biosynthesis TG(20:3(5Z,8Z,11Z)/20:5(5Z,8Z,11Z,14Z,17Z)/22:6(4Z,7Z,10Z,13Z,16Z,19Z)) (SMP23368); De Novo Triacylglycerol Biosynthesis TG(20:3(5Z,8Z,11Z)/20:5(5Z,8Z,11Z,14Z,17Z)/24:1(15Z)) (SMP23356); De Novo Triacylglycerol Biosynthesis TG(20:3(5Z,8Z,11Z)/22:0/18:2(9Z,12Z)) (SMP23072); De Novo Triacylglycerol Biosynthesis TG(20:3(5Z,8Z,11Z)/22:0/18:3(6Z,9Z,12Z)) (SMP23073); De Novo Triacylglycerol Biosynthesis TG(20:3(5Z,8Z,11Z)/22:0/18:3(9Z,12Z,15Z)) (SMP23078); De Novo Triacylglycerol Biosynthesis TG(20:3(5Z,8Z,11Z)/22:0/18:4(6Z,9Z,12Z,15Z)) (SMP23079); De Novo Triacylglycerol Biosynthesis TG(20:3(5Z,8Z,11Z)/22:0/20:2(11Z,14Z)) (SMP34926); De Novo Triacylglycerol Biosynthesis TG(20:3(5Z,8Z,11Z)/22:0/20:3(5Z,8Z,11Z)) (SMP23069); De Novo Triacylglycerol Biosynthesis TG(20:3(5Z,8Z,11Z)/22:0/20:3(8Z,11Z,14Z)) (SMP34927); De Novo Triacylglycerol Biosynthesis TG(20:3(5Z,8Z,11Z)/22:0/20:4(5Z,8Z,11Z,14Z)) (SMP23074); De Novo Triacylglycerol Biosynthesis TG(20:3(5Z,8Z,11Z)/22:0/20:4(8Z,11Z,14Z,17Z)) (SMP23080); De Novo Triacylglycerol Biosynthesis TG(20:3(5Z,8Z,11Z)/22:0/20:5(5Z,8Z,11Z,14Z,17Z)) (SMP23081); De Novo Triacylglycerol Biosynthesis TG(20:3(5Z,8Z,11Z)/22:0/22:1(13Z)) (SMP23070); De Novo Triacylglycerol Biosynthesis TG(20:3(5Z,8Z,11Z)/22:0/22:2(13Z,16Z)) (SMP23075); De Novo Triacylglycerol Biosynthesis TG(20:3(5Z,8Z,11Z)/22:0/22:4(7Z,10Z,13Z,16Z)) (SMP23076); De Novo Triacylglycerol Biosynthesis TG(20:3(5Z,8Z,11Z)/22:0/22:5(4Z,7Z,10Z,13Z,16Z)) (SMP23077); De Novo Triacylglycerol Biosynthesis TG(20:3(5Z,8Z,11Z)/22:0/22:5(7Z,10Z,13Z,16Z,19Z)) (SMP23082); De Novo Triacylglycerol Biosynthesis TG(20:3(5Z,8Z,11Z)/22:0/22:6(4Z,7Z,10Z,13Z,16Z,19Z)) (SMP23083); De Novo Triacylglycerol Biosynthesis TG(20:3(5Z,8Z,11Z)/22:0/24:1(15Z)) (SMP23071); De Novo Triacylglycerol Biosynthesis TG(20:3(5Z,8Z,11Z)/22:1(13Z)/18:2(9Z,12Z)) (SMP23192); De Novo Triacylglycerol Biosynthesis TG(20:3(5Z,8Z,11Z)/22:1(13Z)/18:3(6Z,9Z,12Z)) (SMP23193); De Novo Triacylglycerol Biosynthesis TG(20:3(5Z,8Z,11Z)/22:1(13Z)/18:3(9Z,12Z,15Z)) (SMP23198); De Novo Triacylglycerol Biosynthesis TG(20:3(5Z,8Z,11Z)/22:1(13Z)/18:4(6Z,9Z,12Z,15Z)) (SMP23199); De Novo Triacylglycerol Biosynthesis TG(20:3(5Z,8Z,11Z)/22:1(13Z)/20:2(11Z,14Z)) (SMP34928); De Novo Triacylglycerol Biosynthesis TG(20:3(5Z,8Z,11Z)/22:1(13Z)/20:3(5Z,8Z,11Z)) (SMP23189); De Novo Triacylglycerol Biosynthesis TG(20:3(5Z,8Z,11Z)/22:1(13Z)/20:3(8Z,11Z,14Z)) (SMP34929); De Novo Triacylglycerol Biosynthesis TG(20:3(5Z,8Z,11Z)/22:1(13Z)/20:4(5Z,8Z,11Z,14Z)) (SMP23194); De Novo Triacylglycerol Biosynthesis TG(20:3(5Z,8Z,11Z)/22:1(13Z)/20:4(8Z,11Z,14Z,17Z)) (SMP23200); De Novo Triacylglycerol Biosynthesis TG(20:3(5Z,8Z,11Z)/22:1(13Z)/20:5(5Z,8Z,11Z,14Z,17Z)) (SMP23201); De Novo Triacylglycerol Biosynthesis TG(20:3(5Z,8Z,11Z)/22:1(13Z)/22:1(13Z)) (SMP23190); De Novo Triacylglycerol Biosynthesis TG(20:3(5Z,8Z,11Z)/22:1(13Z)/22:2(13Z,16Z)) (SMP23195); De Novo Triacylglycerol Biosynthesis TG(20:3(5Z,8Z,11Z)/22:1(13Z)/22:4(7Z,10Z,13Z,16Z)) (SMP23196); De Novo Triacylglycerol Biosynthesis TG(20:3(5Z,8Z,11Z)/22:1(13Z)/22:5(4Z,7Z,10Z,13Z,16Z)) (SMP23197); De Novo Triacylglycerol Biosynthesis TG(20:3(5Z,8Z,11Z)/22:1(13Z)/22:5(7Z,10Z,13Z,16Z,19Z)) (SMP23202); De Novo Triacylglycerol Biosynthesis TG(20:3(5Z,8Z,11Z)/22:1(13Z)/22:6(4Z,7Z,10Z,13Z,16Z,19Z)) (SMP23203); De Novo Triacylglycerol Biosynthesis TG(20:3(5Z,8Z,11Z)/22:1(13Z)/24:1(15Z)) (SMP23191); De Novo Triacylglycerol Biosynthesis TG(20:3(5Z,8Z,11Z)/22:2(13Z,16Z)/18:2(9Z,12Z)) (SMP23267); De Novo Triacylglycerol Biosynthesis TG(20:3(5Z,8Z,11Z)/22:2(13Z,16Z)/18:3(6Z,9Z,12Z)) (SMP23268); De Novo Triacylglycerol Biosynthesis TG(20:3(5Z,8Z,11Z)/22:2(13Z,16Z)/18:3(9Z,12Z,15Z)) (SMP23273); De Novo Triacylglycerol Biosynthesis TG(20:3(5Z,8Z,11Z)/22:2(13Z,16Z)/18:4(6Z,9Z,12Z,15Z)) (SMP23274); De Novo Triacylglycerol Biosynthesis TG(20:3(5Z,8Z,11Z)/22:2(13Z,16Z)/20:2(11Z,14Z)) (SMP34930); De Novo Triacylglycerol Biosynthesis TG(20:3(5Z,8Z,11Z)/22:2(13Z,16Z)/20:3(5Z,8Z,11Z)) (SMP23264); De Novo Triacylglycerol Biosynthesis TG(20:3(5Z,8Z,11Z)/22:2(13Z,16Z)/20:3(8Z,11Z,14Z)) (SMP34931); De Novo Triacylglycerol Biosynthesis TG(20:3(5Z,8Z,11Z)/22:2(13Z,16Z)/20:4(5Z,8Z,11Z,14Z)) (SMP23269); De Novo Triacylglycerol Biosynthesis TG(20:3(5Z,8Z,11Z)/22:2(13Z,16Z)/20:4(8Z,11Z,14Z,17Z)) (SMP23275); De Novo Triacylglycerol Biosynthesis TG(20:3(5Z,8Z,11Z)/22:2(13Z,16Z)/20:5(5Z,8Z,11Z,14Z,17Z)) (SMP23276); De Novo Triacylglycerol Biosynthesis TG(20:3(5Z,8Z,11Z)/22:2(13Z,16Z)/22:1(13Z)) (SMP23265); De Novo Triacylglycerol Biosynthesis TG(20:3(5Z,8Z,11Z)/22:2(13Z,16Z)/22:2(13Z,16Z)) (SMP23270); De Novo Triacylglycerol Biosynthesis TG(20:3(5Z,8Z,11Z)/22:2(13Z,16Z)/22:4(7Z,10Z,13Z,16Z)) (SMP23271); De Novo Triacylglycerol Biosynthesis TG(20:3(5Z,8Z,11Z)/22:2(13Z,16Z)/22:5(4Z,7Z,10Z,13Z,16Z)) (SMP23272); De Novo Triacylglycerol Biosynthesis TG(20:3(5Z,8Z,11Z)/22:2(13Z,16Z)/22:5(7Z,10Z,13Z,16Z,19Z)) (SMP23277); De Novo Triacylglycerol Biosynthesis TG(20:3(5Z,8Z,11Z)/22:2(13Z,16Z)/22:6(4Z,7Z,10Z,13Z,16Z,19Z)) (SMP23278); De Novo Triacylglycerol Biosynthesis TG(20:3(5Z,8Z,11Z)/22:2(13Z,16Z)/24:1(15Z)) (SMP23266); De Novo Triacylglycerol Biosynthesis TG(20:3(5Z,8Z,11Z)/22:4(7Z,10Z,13Z,16Z)/18:2(9Z,12Z)) (SMP23282); De Novo Triacylglycerol Biosynthesis TG(20:3(5Z,8Z,11Z)/22:4(7Z,10Z,13Z,16Z)/18:3(6Z,9Z,12Z)) (SMP23283); De Novo Triacylglycerol Biosynthesis TG(20:3(5Z,8Z,11Z)/22:4(7Z,10Z,13Z,16Z)/18:3(9Z,12Z,15Z)) (SMP23288); De Novo Triacylglycerol Biosynthesis TG(20:3(5Z,8Z,11Z)/22:4(7Z,10Z,13Z,16Z)/18:4(6Z,9Z,12Z,15Z)) (SMP23289); De Novo Triacylglycerol Biosynthesis TG(20:3(5Z,8Z,11Z)/22:4(7Z,10Z,13Z,16Z)/20:2(11Z,14Z)) (SMP34932); De Novo Triacylglycerol Biosynthesis TG(20:3(5Z,8Z,11Z)/22:4(7Z,10Z,13Z,16Z)/20:3(5Z,8Z,11Z)) (SMP23279); De Novo Triacylglycerol Biosynthesis TG(20:3(5Z,8Z,11Z)/22:4(7Z,10Z,13Z,16Z)/20:3(8Z,11Z,14Z)) (SMP34933); De Novo Triacylglycerol Biosynthesis TG(20:3(5Z,8Z,11Z)/22:4(7Z,10Z,13Z,16Z)/20:4(5Z,8Z,11Z,14Z)) (SMP23284); De Novo Triacylglycerol Biosynthesis TG(20:3(5Z,8Z,11Z)/22:4(7Z,10Z,13Z,16Z)/20:4(8Z,11Z,14Z,17Z)) (SMP23290); De Novo Triacylglycerol Biosynthesis TG(20:3(5Z,8Z,11Z)/22:4(7Z,10Z,13Z,16Z)/20:5(5Z,8Z,11Z,14Z,17Z)) (SMP23291); De Novo Triacylglycerol Biosynthesis TG(20:3(5Z,8Z,11Z)/22:4(7Z,10Z,13Z,16Z)/22:1(13Z)) (SMP23280); De Novo Triacylglycerol Biosynthesis TG(20:3(5Z,8Z,11Z)/22:4(7Z,10Z,13Z,16Z)/22:2(13Z,16Z)) (SMP23285); De Novo Triacylglycerol Biosynthesis TG(20:3(5Z,8Z,11Z)/22:4(7Z,10Z,13Z,16Z)/22:4(7Z,10Z,13Z,16Z)) (SMP23286); De Novo Triacylglycerol Biosynthesis TG(20:3(5Z,8Z,11Z)/22:4(7Z,10Z,13Z,16Z)/22:5(4Z,7Z,10Z,13Z,16Z)) (SMP23287); De Novo Triacylglycerol Biosynthesis TG(20:3(5Z,8Z,11Z)/22:4(7Z,10Z,13Z,16Z)/22:5(7Z,10Z,13Z,16Z,19Z)) (SMP23292); De Novo Triacylglycerol Biosynthesis TG(20:3(5Z,8Z,11Z)/22:4(7Z,10Z,13Z,16Z)/22:6(4Z,7Z,10Z,13Z,16Z,19Z)) (SMP23293); De Novo Triacylglycerol Biosynthesis TG(20:3(5Z,8Z,11Z)/22:4(7Z,10Z,13Z,16Z)/24:1(15Z)) (SMP23281); De Novo Triacylglycerol Biosynthesis TG(20:3(5Z,8Z,11Z)/22:5(4Z,7Z,10Z,13Z,16Z)/18:2(9Z,12Z)) (SMP23297); De Novo Triacylglycerol Biosynthesis TG(20:3(5Z,8Z,11Z)/22:5(4Z,7Z,10Z,13Z,16Z)/18:3(6Z,9Z,12Z)) (SMP23298); De Novo Triacylglycerol Biosynthesis TG(20:3(5Z,8Z,11Z)/22:5(4Z,7Z,10Z,13Z,16Z)/18:3(9Z,12Z,15Z)) (SMP23303); De Novo Triacylglycerol Biosynthesis TG(20:3(5Z,8Z,11Z)/22:5(4Z,7Z,10Z,13Z,16Z)/18:4(6Z,9Z,12Z,15Z)) (SMP23304); De Novo Triacylglycerol Biosynthesis TG(20:3(5Z,8Z,11Z)/22:5(4Z,7Z,10Z,13Z,16Z)/20:2(11Z,14Z)) (SMP34934); De Novo Triacylglycerol Biosynthesis TG(20:3(5Z,8Z,11Z)/22:5(4Z,7Z,10Z,13Z,16Z)/20:3(5Z,8Z,11Z)) (SMP23294); De Novo Triacylglycerol Biosynthesis TG(20:3(5Z,8Z,11Z)/22:5(4Z,7Z,10Z,13Z,16Z)/20:3(8Z,11Z,14Z)) (SMP34935); De Novo Triacylglycerol Biosynthesis TG(20:3(5Z,8Z,11Z)/22:5(4Z,7Z,10Z,13Z,16Z)/20:4(5Z,8Z,11Z,14Z)) (SMP23299); De Novo Triacylglycerol Biosynthesis TG(20:3(5Z,8Z,11Z)/22:5(4Z,7Z,10Z,13Z,16Z)/20:4(8Z,11Z,14Z,17Z)) (SMP23305); De Novo Triacylglycerol Biosynthesis TG(20:3(5Z,8Z,11Z)/22:5(4Z,7Z,10Z,13Z,16Z)/20:5(5Z,8Z,11Z,14Z,17Z)) (SMP23306); De Novo Triacylglycerol Biosynthesis TG(20:3(5Z,8Z,11Z)/22:5(4Z,7Z,10Z,13Z,16Z)/22:1(13Z)) (SMP23295); De Novo Triacylglycerol Biosynthesis TG(20:3(5Z,8Z,11Z)/22:5(4Z,7Z,10Z,13Z,16Z)/22:2(13Z,16Z)) (SMP23300); De Novo Triacylglycerol Biosynthesis TG(20:3(5Z,8Z,11Z)/22:5(4Z,7Z,10Z,13Z,16Z)/22:4(7Z,10Z,13Z,16Z)) (SMP23301); De Novo Triacylglycerol Biosynthesis TG(20:3(5Z,8Z,11Z)/22:5(4Z,7Z,10Z,13Z,16Z)/22:5(4Z,7Z,10Z,13Z,16Z)) (SMP23302); De Novo Triacylglycerol Biosynthesis TG(20:3(5Z,8Z,11Z)/22:5(4Z,7Z,10Z,13Z,16Z)/22:5(7Z,10Z,13Z,16Z,19Z)) (SMP23307); De Novo Triacylglycerol Biosynthesis TG(20:3(5Z,8Z,11Z)/22:5(4Z,7Z,10Z,13Z,16Z)/22:6(4Z,7Z,10Z,13Z,16Z,19Z)) (SMP23308); De Novo Triacylglycerol Biosynthesis TG(20:3(5Z,8Z,11Z)/22:5(4Z,7Z,10Z,13Z,16Z)/24:1(15Z)) (SMP23296); De Novo Triacylglycerol Biosynthesis TG(20:3(5Z,8Z,11Z)/22:5(7Z,10Z,13Z,16Z,19Z)/18:2(9Z,12Z)) (SMP23372); De Novo Triacylglycerol Biosynthesis TG(20:3(5Z,8Z,11Z)/22:5(7Z,10Z,13Z,16Z,19Z)/18:3(6Z,9Z,12Z)) (SMP23373); De Novo Triacylglycerol Biosynthesis TG(20:3(5Z,8Z,11Z)/22:5(7Z,10Z,13Z,16Z,19Z)/18:3(9Z,12Z,15Z)) (SMP23378); De Novo Triacylglycerol Biosynthesis TG(20:3(5Z,8Z,11Z)/22:5(7Z,10Z,13Z,16Z,19Z)/18:4(6Z,9Z,12Z,15Z)) (SMP23379); De Novo Triacylglycerol Biosynthesis TG(20:3(5Z,8Z,11Z)/22:5(7Z,10Z,13Z,16Z,19Z)/20:2(11Z,14Z)) (SMP34936); De Novo Triacylglycerol Biosynthesis TG(20:3(5Z,8Z,11Z)/22:5(7Z,10Z,13Z,16Z,19Z)/20:3(5Z,8Z,11Z)) (SMP23369); De Novo Triacylglycerol Biosynthesis TG(20:3(5Z,8Z,11Z)/22:5(7Z,10Z,13Z,16Z,19Z)/20:3(8Z,11Z,14Z)) (SMP34937); De Novo Triacylglycerol Biosynthesis TG(20:3(5Z,8Z,11Z)/22:5(7Z,10Z,13Z,16Z,19Z)/20:4(5Z,8Z,11Z,14Z)) (SMP23374); De Novo Triacylglycerol Biosynthesis TG(20:3(5Z,8Z,11Z)/22:5(7Z,10Z,13Z,16Z,19Z)/20:4(8Z,11Z,14Z,17Z)) (SMP23380); De Novo Triacylglycerol Biosynthesis TG(20:3(5Z,8Z,11Z)/22:5(7Z,10Z,13Z,16Z,19Z)/20:5(5Z,8Z,11Z,14Z,17Z)) (SMP23381); De Novo Triacylglycerol Biosynthesis TG(20:3(5Z,8Z,11Z)/22:5(7Z,10Z,13Z,16Z,19Z)/22:1(13Z)) (SMP23370); De Novo Triacylglycerol Biosynthesis TG(20:3(5Z,8Z,11Z)/22:5(7Z,10Z,13Z,16Z,19Z)/22:2(13Z,16Z)) (SMP23375); De Novo Triacylglycerol Biosynthesis TG(20:3(5Z,8Z,11Z)/22:5(7Z,10Z,13Z,16Z,19Z)/22:4(7Z,10Z,13Z,16Z)) (SMP23376)